Anaplerotic Reactions in Escherichia coli str. K-12 substr. MG1655
Subsystem of fumarateanerobicNO3 (SBRG/MetPath), a genome-scale metabolic model of Escherichia coli str. K-12 substr. MG1655. It holds 8 reactions and 10 genes.

1. Isocitrate lyase, EC 4.1.3.1
   Isocitrate => Glyoxylate + Succinate  (cytosol)
   Genes: aceA [b4015]

2. Malate synthase, EC 2.3.3.9
   Acetyl-CoA + Glyoxylate + H2O => CoA + H+ + L-Malate  (cytosol)
   Genes: aceB [b4014] or glcB [b2976]

3. Malic enzyme (NAD), EC 1.1.1.38, 1.1.1.39
   L-Malate + NAD+ => CO2 + NADH + Pyruvate  (cytosol)
   Genes: maeA [b1479]

4. Malic enzyme (NADP), EC 1.1.1.40
   L-Malate + NADP+ => CO2 + NADPH + Pyruvate  (cytosol)
   Genes: maeB [b2463]

5. Inorganic diphosphatase, EC 3.6.1.1
   H2O + Diphosphate => H+ + 2 Phosphate  (cytosol)
   Genes: umpG [b2744] or ppa [b4226] or ppx [b2502]

6. Inorganic triphosphatase, EC 3.6.1.25
   H2O + Inorganic triphosphate => H+ + Phosphate + Diphosphate  (cytosol)
   Genes: ppx [b2502] or umpG [b2744]

7. Phosphoenolpyruvate carboxylase, EC 4.1.1.31
   CO2 + H2O + Phosphoenolpyruvate => H+ + Oxaloacetate + Phosphate  (cytosol)
   Genes: ppc [b3956]

8. Phosphoenolpyruvate carboxykinase, EC 4.1.1.49
   ATP + Oxaloacetate => ADP + CO2 + Phosphoenolpyruvate  (cytosol)
   Genes: pck [b3403]

Genes: aceA, aceB, glcB, maeA, maeB, umpG, ppa, ppx, ppc, pck